Others in Enterococcus faecalis JH1
Subsystem of AGORA2 Enterococcus faecalis JH1, a genome-scale metabolic model of Enterococcus faecalis JH1, version 2.01. It holds 3 reactions and 6 genes.

reaction | equation | compartment | EC | gene rule | PMID
TMPH: Trimetaphosphate hydrolase | Water + Trimetaphosphate <-> proton + triphosphate(5-) | cytosol | - | WP_002389647.1 | -
TPRDPCOAS: triphosphoribosyl-dephospho-CoA synthase | ATP + Dephospho-CoA + proton <-> Adenine + 2-(5-triphosphoribosyl)-3-dephospho-CoA | cytosol | - | EFIG_RS15115 or EFIG_RS17945 or WP_002356624.1 or WP_002358353.1 | -
TRDOXOX: Peptide-methionine thioredoxin-disulfide S-oxidoreductase | Water + Peptide-L-methionine + Oxidized thioredoxin <-> Peptide-L-methionine (R)-S-oxide + Reduced thioredoxin | cytosol | - | EFIG_RS10640 | -